Glyoxylate and dicarboxylate metabolism in an organism or community that the file does not name
Subsystem of allOutput (diCenzo-GC/Rhizobium_review_article), a genome-scale metabolic model of an organism or community that the file does not name. It holds 3 reactions and 5 genes.
The model file names no subsystems; reactions are grouped by the subsystem or pathway that their identifiers have in BiGG, VMH, KEGG or MetaCyc, so a group may be only a fragment of its pathway.

reaction | equation | compartment | EC | gene rule | PMID
Acetoacetyl-CoA reductase | NADP + (R)-3-Hydroxybutanoyl-CoA <=> NADPH + H+ + Acetoacetyl-CoA | cytosol | 1.1.1.36 | smc03878 | -
Glycolaldehyde oxidoreductase | H2O + NAD + Glycolaldehyde => NADH + 2 H+ + Glycolate | cytosol | 1.2.1.21 | UnknownC | -
Catalase | 2 H2O2 => 2 H2O + O2 | cytosol | 1.11.1.21, 1.11.1.6 | smb20007 or sma2379 or smc00819 | -

Genes: smc03878, UnknownC, smb20007, sma2379, smc00819